Organism: Prevotella copri
Category: Metabolite Pathway / Metabolic
Propagated by homology from SMP0001764

## Description
Phospholipids are membrane components in E. coli. The major phospholipids of E. coli are phosphatidylethanolamine, phosphatidylglycerol, and cardiolipin. All phospholipids contain sn-glycerol-3-phosphate esterified with fatty acids at the sn-1 and sn-2 positions. The reaction starts from a glycerone phosphate (dihydroxyacetone phosphate) produced in glycolysis. The glycerone phosphate is transformed into an sn-glycerol 3-phosphate (glycerol 3 phosphate) by NADPH-driven glycerol-3-phosphate dehydrogenase. sn-Glycerol 3-phosphate is transformed to a 1-acyl-sn-glycerol 3-phosphate (lysophosphatidic acid). This can be achieved by an sn-glycerol-3-phosphate acyltransferase that interacts either with a long-chain acyl-CoA or with an acyl-[acp]. The 1-acyl-sn-glycerol 3-phosphate is transformed into a 1,2-diacyl-sn-glycerol 3-phosphate (phosphatidic acid) through a 1-acylglycerol-3-phosphate O-acyltransferase. This compound is then converted into a CPD-diacylglycerol through a CTP phosphatidate cytididyltransferase. CPD-diacylglycerol can be transformed either into an L-1-phosphatidylserine or an L-1-phosphatidylglycerol-phosphate through a phosphatidylserine synthase or a phosphatidylglycerophosphate synthase, respectively. The L-1-phosphatidylserine transforms into L-1-phosphatidylethanolamine through a phosphatidylserine decarboxylase. On the other hand, L-1-phosphatidylglycerol-phosphate gets transformed into an L-1-phosphatidyl-glycerol through a phosphatidylglycerophosphatase. These 2 products combine to produce a cardiolipin and an ethanolamine. The L-1 phosphatidyl-glycerol can also interact with cardiolipin synthase resulting in a glycerol and a cardiolipin.

Pathway: Phospholipid Biosynthesis CL(10:0/15:0/10:0/15:0) (SMP0563367)